One subsystem of BC01_08 (blhansen/GEM_method_review), a genome-scale metabolic model of an organism or community that the file does not name: 8 reactions and 15 genes.
The model file names no subsystems; reactions are grouped by the subsystem or pathway that their identifiers have in BiGG, VMH, KEGG or MetaCyc, so a group may be only a fragment of its pathway.

1. adentylate kinase (GTP), EC 2.7.4.10, 2.7.4.4
   AMP(2-) + GTP(4-) <-> ADP(3-) + GDP(3-)  (mitochondrion)
   Genes: HGNC:17376

2. Adenosine monophosphate deaminase, EC 3.5.4.17, 3.5.4.6
   AMP(2-) + water + proton -> IMP(2-) + ammonium  (cytoplasm)
   Genes: HGNC:468 or HGNC:469 or HGNC:470

3. deoxyguanosine kinase, EC 2.7.1.113, 2.7.1.145, 2.7.1.74
   ATP(4-) + 2'-deoxyguanosine -> ADP(3-) + dGMP(2-) + proton  (mitochondrion)
   Genes: HGNC:2858

4. nucleoside-diphosphatase (UDP), endoplasmic reticulum, EC 3.1.3.2, 3.6.1.5, 3.6.1.6
   water + UDP(3-) -> proton + hydrogenphosphate + UMP(2-)  (endoplasmic reticulum)
   Genes: HGNC:14573 or HGNC:19721 or HGNC:3367

5. nucleoside-diphosphatase (UDP), Golgi apparatus, EC 3.1.3.2, 3.6.1.5, 3.6.1.6
   water + UDP(3-) -> proton + hydrogenphosphate + UMP(2-)  (Golgi apparatus)
   Genes: HGNC:14573

6. nucleoside-diphosphate kinase (ATP:dIDP), EC 2.7.4.6
   ATP(4-) + 2'-deoxyinosine-5'-diphosphate <-> ADP(3-) + dITP(4-)  (cytoplasm)
   Genes: HGNC:20461 or HGNC:20567 or (HGNC:7849 and HGNC:7850) or HGNC:7851

7. nucleoside-diphosphate kinase (ATP:dIDP), nuclear, EC 2.7.4.6
   ATP(4-) + 2'-deoxyinosine-5'-diphosphate <-> ADP(3-) + dITP(4-)  (nucleus)
   Genes: HGNC:7849 and HGNC:7850

8. sulfate adenylyltransferase, EC 2.7.7.4
   ATP(4-) + proton + sulfate -> 5'-adenylyl sulfate(2-) + diphosphate(3-)  (cytoplasm)
   Genes: HGNC:8603 or HGNC:8604

Subsystem: Nucleotides